ModelinRefCondition_adn (SystemsBioinformatics/cbmpy): Arginine and proline metabolism
Organism: an organism or community that the file does not name
34 reactions.
The model file names no subsystems; reactions are grouped by the subsystem or pathway that their identifiers have in BiGG, VMH, KEGG or MetaCyc, so a group may be only a fragment of its pathway.

reaction | equation | compartment | EC | gene rule | PMID
L-hydroxyproline reductase (NADP) | 2 H+ + NADPH + L-1-Pyrroline-3-hydroxy-5-carboxylate ⇌ NADP+ + trans-4-Hydroxy-L-proline | cytosol | 1.5.1.12, 1.5.1.2 | - | -
L-hydroxyproline reductase (NAD) | 2 H+ + NADH + L-1-Pyrroline-3-hydroxy-5-carboxylate ⇌ NAD+ + trans-4-Hydroxy-L-proline | cytosol | 1.5.1.12, 1.5.1.2 | - | -
L-Proline,2-oxoglutarate:oxygen oxidoreductase (4-hydroxylating) (ER) | O2 + L-Proline + 2-Oxoglutarate ⇌ Succinate + CO2 + trans-4-Hydroxy-L-proline | cytosol | 1.14.11, 1.14.11.2 | - | -
Carbamate kinase | ATP + CO2 + Ammonium → ADP + 2 H+ + Carbamoyl phosphate | cytosol | - | - | -
ornithine carbamoyltransferase | Carbamoyl phosphate + Ornithine ⇌ H+ + Phosphate + L-Citrulline | cytosol | 2.1.3.3 | - | -
argininosuccinate synthase | ATP + L-Aspartate + L-Citrulline → H+ + Diphosphate + AMP + N(omega)-(L-Arginino)succinate | cytosol | 6.3.4.5 | - | -
argininosuccinate lyase | N(omega)-(L-Arginino)succinate ⇌ Fumarate + L-Arginine | cytosol | 4.3.2.1 | - | -
arginine decarboxylase | H+ + L-Arginine → CO2 + Agmatine | cytosol | 4.1.1.19 | - | -
agmatinase | H2O + Agmatine → Putrescine + Urea | cytosol | 3.5.3.11 | - | -
spermidine synthase | Putrescine + S-Adenosylmethioninamine → H+ + 5-Methylthioadenosine + Spermidine | cytosol | 2.5.1.16 | - | -
5'-methylthioadenosine phosphorylase | Phosphate + 5-Methylthioadenosine → Adenine + 5-Methylthio-5-deoxy-D-ribose 1-phosphate | cytosol | 2.4.2.28 | - | -
5-methylthioribose-1-phosphate isomerase | 5-Methylthio-5-deoxy-D-ribose 1-phosphate → 5-Methylthio-5-deoxy-D-ribulose 1-phosphate | cytosol | 5.3.1.23 | - | -
amidase | H2O + 4-Guanidinobutanamide → Ammonium + 4-Guanidinobutanoate | cytosol | 3.5.1.4 | - | -
4 Guanidinobutanoate | 4-Guanidinobutanal + NAD+ + H2O ⇌ 4-Guanidinobutanoate + NADH + H+ | cytosol | 1.2.1.54 | - | -
4-Guanidinobutanoate amidinohydrolase | 4-Guanidinobutanoate + H2O → 4-Aminobutanoate + Urea | cytosol | 3.5.3.7 | - | -
4-aminobutyrate transaminase | 4-Aminobutanoate + 2-Oxoglutarate → L-Glutamate + Succinic semialdehyde | cytosol | 2.6.1.19 | - | -
N-acetylglutamate synthase | Acetyl-CoA + L-Glutamate → H+ + N-Acetyl-L-glutamate + CoA | cytosol | 2.3.1.1 | - | -
acetylglutamate kinase | ATP + N-Acetyl-L-glutamate → ADP + N-Acetyl-L-glutamyl 5-phosphate | cytosol | 2.7.2.8 | - | -
N-acetyl-g-glutamyl-phosphate reductase | NADP+ + Phosphate + N-Acetyl-L-glutamate 5-semialdehyde ⇌ H+ + NADPH + N-Acetyl-L-glutamyl 5-phosphate | cytosol | 1.2.1.38 | - | -
acetylornithine transaminase | N2-Acetyl-L-ornithine + 2-Oxoglutarate ⇌ L-Glutamate + N-Acetyl-L-glutamate 5-semialdehyde | cytosol | 2.6.1.11 | - | -
glutamate 5-kinase | ATP + L-Glutamate → ADP + L-Glutamate 5-phosphate | cytosol | 2.7.2.11 | - | -
glutamate-5-semialdehyde dehydrogenase | H+ + NADPH + L-Glutamate 5-phosphate → NADP+ + Phosphate + L-Glutamate 5-semialdehyde | cytosol | 1.2.1.41 | - | -
L-glutamate 5-semialdehyde dehydratase (spontaneous) | L-Glutamate 5-semialdehyde → H+ + H2O + 1-Pyrroline-5-carboxylate | cytosol | - | - | -
pyrroline-5-carboxylate reductase(nadph) | 2 H+ + NADPH + 1-Pyrroline-5-carboxylate → NADP+ + L-Proline | cytosol | 1.5.1.2 | - | -
Proline dehydrogenase | FAD [cytosol] + L-Proline [cytosol] → H+ [cytosol] + FADH2 [extracellular space] + 1-Pyrroline-5-carboxylate [cytosol] | several | 1.5.-.-, 1.5.99.8 | - | -
1-pyrroline-5-carboxylate dehydrogenase | NAD+ + 2 H2O + 1-Pyrroline-5-carboxylate → H+ + NADH + L-Glutamate | cytosol | 1.2.1.88, 1.5.1.12 | - | -
pyrroline-5-carboxylate reductase(nadh) | 2 H+ + NADH + 1-Pyrroline-5-carboxylate → NAD+ + L-Proline | cytosol | 1.5.1.2, 1.5.99.8 | - | -
N4-Acetylaminobutanal_NAD+ oxidoreductase | NAD+ + H2O + N4-Acetylaminobutanal → 2 H+ + NADH + 4-Acetamidobutanoate | cytosol | 1.2.1.3 | - | -
ornithine transaminase | 2-Oxoglutarate + Ornithine → L-Glutamate + L-Glutamate 5-semialdehyde | cytosol | 2.6.1.13 | - | -
Aminobutyraldehyde dehydrogenase | NAD+ + H2O + 4-Aminobutanal → 2 H+ + NADH + 4-Aminobutanoate | cytosol | 1.2.1.-, 1.2.1.19, 1.2.1.3 | - | -
adenosylmethionine decarboxylase | H+ + S-Adenosyl-L-methionine → CO2 + S-Adenosylmethioninamine | cytosol | 4.1.1.50 | - | -
carbamoyl-phosphate synthase (glutamine-hydrolysing) | 2 ATP + H2O + Bicarbonate + L-Glutamine → 2 ADP + 2 H+ + Phosphate + L-Glutamate + Carbamoyl phosphate | cytosol | 6.3.5.5 | - | -
L-1-pyrroline-3-hydroxy-5-carboxylate dehydrogenase | NAD+ + 2 H2O + L-1-Pyrroline-3-hydroxy-5-carboxylate → H+ + NADH + L-erythro-4-Hydroxyglutamate | cytosol | 1.2.1.88, 1.5.1, 1.5.1.12 | - | -
L-erythro-4-Hydroxyglutamate_2-oxoglutarate aminotransferase | 2-Oxoglutarate + L-erythro-4-Hydroxyglutamate → L-Glutamate + 4-Hydroxy-2-oxoglutarate | cytosol | 2.6.1.23 | - | -